# Fructose and mannose metabolism - Mycolicibacterium gilvum Spyr1
KEGG pathway msp00051
Organism: Mycolicibacterium gilvum Spyr1 (Prokaryotes > Bacteria > Actinomycetota > Mycolicibacterium)
Projected from a reference pathway through KEGG orthologs, so not all of it need apply to this organism.
Class: Metabolism > Carbohydrate metabolism

[GDP-Man biosynthesis, Fru-6P => GDP-Man (module M01000, complete in this genome)]
Step 1: D-Fructose 6-phosphate <=> D-Mannose 6-phosphate. D-Mannose 6-phosphate <=> D-Fructose 6-phosphate (R00772, EC 5.3.1.8). Catalysed by mannose-6-phosphate isomerase: Mspyr1_40580.
Step 2: D-Mannose 6-phosphate <=> D-Mannose 1-phosphate (R01818, EC 5.4.2.8). Catalysed by phosphomannomutase: Mspyr1_42410, Mspyr1_40600.
Step 3: D-Mannose 1-phosphate => GDP-mannose. GTP + D-Mannose 1-phosphate <=> Diphosphate + GDP-mannose (R00885, EC 2.7.7.13). Catalysed by mannose-1-phosphate guanylyltransferase: Mspyr1_40680.

[Further reactions]
  D-Fructose => D-Fructose 6-phosphate. ATP + D-Fructose <=> ADP + D-Fructose 6-phosphate (R00760, EC 2.7.1.4). Catalysed by fructokinase: Mspyr1_12270.
  D-Fructose 6-phosphate => D-Fructose 1,6-bisphosphate. ATP + D-Fructose 6-phosphate <=> ADP + D-Fructose 1,6-bisphosphate (R00756, EC 2.7.1.11). Catalysed by 6-phosphofructokinase 2: Mspyr1_44050; ATP-dependent phosphofructokinase / diphosphate-dependent phosphofructokinase: Mspyr1_35900.
  D-Fructose 1,6-bisphosphate => D-Fructose 6-phosphate. D-Fructose 1,6-bisphosphate + H2O <=> D-Fructose 6-phosphate + Orthophosphate (R00762, EC 3.1.3.11). Catalysed by fructose-1,6-bisphosphatase II: Mspyr1_14900.
  D-Fructose 6-phosphate <=> D-Fructose 1,6-bisphosphate. Diphosphate + D-Fructose 6-phosphate <=> Orthophosphate + D-Fructose 1,6-bisphosphate (R00764, EC 2.7.1.90). Catalysed by ATP-dependent phosphofructokinase / diphosphate-dependent phosphofructokinase: Mspyr1_35900.
  D-Fructose 1,6-bisphosphate <=> D-Glyceraldehyde 3-phosphate. D-Fructose 1,6-bisphosphate <=> Glycerone phosphate + D-Glyceraldehyde 3-phosphate (R01068, EC 4.1.2.13). Catalysed by fructose-bisphosphate aldolase, class I: Mspyr1_28920; fructose-bisphosphate aldolase, class II: Mspyr1_05420.
  D-Glyceraldehyde 3-phosphate <=> Glycerone phosphate (R01015, EC 5.3.1.1). Catalysed by triosephosphate isomerase (TIM): Mspyr1_30500.
  D-Fructose 1-phosphate <=> Glycerone phosphate + D-Glyceraldehyde (R02568, EC 4.1.2.13). Catalysed by fructose-bisphosphate aldolase, class I: Mspyr1_28920; fructose-bisphosphate aldolase, class II: Mspyr1_05420.
  D-Fructose 1-phosphate => D-Fructose 1,6-bisphosphate. ATP + D-Fructose 1-phosphate <=> ADP + D-Fructose 1,6-bisphosphate (R13203, EC 2.7.1.56). Catalysed by 1-phosphofructokinase: Mspyr1_00810, Mspyr1_52390.
  D-Fructose => D-Fructose 1-phosphate. Protein N(pi)-phospho-L-histidine + D-Fructose <=> Protein histidine + D-Fructose 1-phosphate (R03232, EC 2.7.1.202). Catalysed by fructose PTS system EIIBC or EIIC component: Mspyr1_00800.
  GDP-mannose => GDP-D-mannuronate. GDP-mannose + H2O + 2 NAD+ <=> GDP-D-mannuronate + 2 NADH + 2 H+ (R00880, EC 1.1.1.132). Catalysed by GDP-mannose 6-dehydrogenase: Mspyr1_41390.
  D-Sorbitol <=> D-Fructose. D-Sorbitol + NAD+ <=> D-Fructose + NADH + H+ (R00875, EC 1.1.1.14). Catalysed by L-iditol 2-dehydrogenase: Mspyr1_49630.
  D-Allose 6-phosphate <=> D-Allulose 6-phosphate (R09030, EC 5.3.1.6). Catalysed by ribose 5-phosphate isomerase B: Mspyr1_20130.
  Mannitol => D-Mannitol 1-phosphate. Protein N(pi)-phospho-L-histidine + Mannitol <=> Protein histidine + D-Mannitol 1-phosphate (R02704, EC 2.7.1.197). Catalysed by mannitol PTS system EIICBA or EIICB component: Mspyr1_49620.

[Modules complete in this genome]
  GDP-Man biosynthesis, Fru-6P => GDP-Man (M01000)
